Glycerophospholipid metabolism in Acinetobacter baumannii AB 2008 15 34 7 (part 1 of 2)
Subsystem of AGORA2 Acinetobacter baumannii AB 2008 15 34 7, a genome-scale metabolic model of Acinetobacter baumannii AB 2008 15 34 7, version 2.01. It holds 182 reactions and 24 genes.

1. 14-methyl-hexa-decanoyl-ACP[acyl-carrier-protein] transferase, EC 2.3.1.180
   14-methyl-hexa-decanoyl-ACP + CoA <-> acyl carrier protein + fa12coa,Anteiso-C17:0 CoA Anteisoheptadecanoyl-CoA  (cytosol)
   Genes: B751_RS0119205 or B751_RS0116230
   MetaNetX MNXR53361

2. 2-methylbutanoyl-CoA[acyl-carrier-protein] transferase, EC 2.3.1.180
   2-methylbutanoyl-CoA(4-) + acyl carrier protein <-> 2-methylbutanoyl-ACP,2-methylbutyryl-ACP + CoA  (cytosol)
   Genes: B751_RS0116230 or B751_RS0119205
   MetaNetX MNXR53357

3. 12-methyl-tetra-decanoyl-ACP[acyl-carrier-protein] transferase, EC 2.3.1.180
   12-methyl-tetra-decanoyl-ACP + CoA <-> acyl carrier protein + fa4coa,Anteiso-C15:0 CoA Anteisopentadecanoyl-CoA  (cytosol)
   Genes: B751_RS0116230 or B751_RS0119205
   MetaNetX MNXR53360

4. 2-methylpropionyl-CoA[acyl-carrier-protein] transferase, EC 2.3.1.180
   acyl carrier protein + isobutyryl-CoA(4-) <-> 2-methylpropionyl-ACP,isobutyryl-ACP + CoA  (cytosol)
   Genes: B751_RS0116230 or B751_RS0119205
   MetaNetX MNXR53359

5. 14-methyl-pentadecanoyl-ACP[acyl-carrier-protein] transferase, EC 2.3.1.180
   14-methyl-pentadecanoyl-ACP + CoA <-> acyl carrier protein + fa6coa,Iso-C16:0 CoA Isohexadecanoyl-CoA  (cytosol)
   Genes: B751_RS0119205 or B751_RS0116230
   MetaNetX MNXR53365

6. 15-methyl-hexa-decanoyl-ACP[acyl-carrier-protein] transferase, EC 2.3.1.180
   15-methyl-hexa-decanoyl-ACP + CoA <-> acyl carrier protein + fa11coa, Iso-C17:0 CoA Isoheptadecanoyl-CoA  (cytosol)
   Genes: B751_RS0116230 or B751_RS0119205
   MetaNetX MNXR53363

7. 13-methyl-tetra-decanoyl-ACP[acyl-carrier-protein] transferase, EC 2.3.1.180
   13-methyl-tetra-decanoyl-ACP + CoA <-> acyl carrier protein + fa3coa,Iso-C15:0 CoA Isopentadecanoyl-CoA  (cytosol)
   Genes: B751_RS0116230 or B751_RS0119205
   MetaNetX MNXR53362

8. 12-methyl-tridecanoyl-ACP[acyl-carrier-protein] transferase, EC 2.3.1.180
   12-methyl-tridecanoyl-ACP + CoA <-> acyl carrier protein + fa1coa,Iso-C14:0 CoA Isotetradecanoyl-CoA  (cytosol)
   Genes: B751_RS0116230 or B751_RS0119205
   MetaNetX MNXR53364

9. 3-methylbutanoyl-CoA[acyl-carrier-protein] transferase, EC 2.3.1.180
   acyl carrier protein + Isovaleryl-CoA <-> 3-methylbutanoyl-ACP,isovaleryl-ACP + CoA  (cytosol)
   Genes: B751_RS0119205 or B751_RS0116230
   MetaNetX MNXR53358

10. hexadecanoyl-ACP[acyl-carrier-protein] transferase, EC 2.3.1.180
   CoA + Palmitoyl-ACP (n-C16:0ACP) <-> acyl carrier protein + Palmitoyl-CoA (n-C16:0CoA)  (cytosol)
   Genes: B751_RS0116230 or B751_RS0119205
   MetaNetX MNXR78083

11. stearyl-ACP[acyl-carrier-protein] transferase, EC 2.3.1.180
   CoA + Octadecanoyl-ACP (n-C18:0ACP) <-> acyl carrier protein + Stearoyl-CoA (n-C18:0CoA)  (cytosol)
   Genes: B751_RS0116230 or B751_RS0119205
   MetaNetX MNXR53368

12. tetradecanoyl-ACP[acyl-carrier-protein] transferase, EC 2.3.1.180
   CoA + Myristoyl-ACP (n-C14:0ACP) <-> acyl carrier protein + Tetradecanoyl-CoA (n-C14:0CoA)  (cytosol)
   Genes: B751_RS0116230 or B751_RS0119205
   MetaNetX MNXR53366

13. myristoyl-1-acylglycerol-3-phosphate O-acyltransferase, EC 2.3.1.51
   1-tetradecanoyl-sn-glycerol 3-phosphate + Tetradecanoyl-CoA (n-C14:0CoA) -> CoA + 1,2-ditetradecanoyl-sn-glycerol 3-phosphate  (cytosol)
   Genes: B751_RS0102865 or B751_RS0115405
   MetaNetX MNXR94333

14. CDP-diacylglycerol synthetase (n-C14:0), EC 2.7.7.41
   CTP + H+ + 1,2-ditetradecanoyl-sn-glycerol 3-phosphate -> CDP-1,2-ditetradecanoylglycerol + Diphosphate  (cytosol)
   Genes: B751_RS0109915
   MetaNetX MNXR82152

15. Phosphatidylglycerol synthase (n-C14:0), EC 2.7.8.5
   CDP-1,2-ditetradecanoylglycerol + Glycerol 3-phosphate -> CMP + H+ + Phosphatidylglycerophosphate (ditetradecanoyl, n-C14:0)  (cytosol)
   Genes: B751_RS0112565
   MetaNetX MNXR69693

16. phosphatidylglycerol phosphate phosphatase (n-C14:0), EC 3.1.3.27
   H2O + Phosphatidylglycerophosphate (ditetradecanoyl, n-C14:0) -> Phosphatidylglycerol (ditetradecanoyl, n-C14:0) + phosphate  (cytosol)
   Genes: B751_RS0107790
   MetaNetX MNXR94243

17. myristoyl-cardiolipin synthase, EC 2.7.8.-
   2 Phosphatidylglycerol (ditetradecanoyl, n-C14:0) <-> cardiolipin (tetratetradecanoyl, n-C14:0) + Glycerol  (cytosol)
   Genes: B751_RS0100245 or B751_RS0102860
   MetaNetX MNXR94338

18. palmitoyl-cardiolipin synthase, EC 2.7.8.-
   2 Phosphatidylglycerol (dihexadecanoyl, n-C16:0) <-> cardiolipin (tetrahexadecanoyl, n-C16:0) + Glycerol  (cytosol)
   Genes: B751_RS0100245 or B751_RS0102860
   MetaNetX MNXR80553

19. stearoyl-cardiolipin synthase, EC 2.7.8.-
   2 Phosphatidylglycerol (dioctadecanoyl, n-C18:0) <-> cardiolipin (tetraoctadecanoyl, n-C18:0) + Glycerol  (cytosol)
   Genes: B751_RS0102860 or B751_RS0100245
   MetaNetX MNXR80555

20. anteisopentadecanoyl-cardiolipin synthase, EC 2.7.8.-
   2 Phosphatidylglycerol (12-methyl-tetradecanoyl, anteiso-C15) <-> cardiolipin (12-methyl-tetradecanoyl, anteiso-C15) + Glycerol  (cytosol)
   Genes: B751_RS0100245 or B751_RS0102860
   MetaNetX MNXR80560

21. anteisoheptadecanoyl-cardiolipin synthase, EC 2.7.8.-
   2 Phosphatidylglycerol (14-methyl-hexadecanoyl, anteiso-C17) <-> cardiolipin (14-methyl-hexadecanoyl, anteiso-C17) + Glycerol  (cytosol)
   Genes: B751_RS0102860 or B751_RS0100245
   MetaNetX MNXR80557

22. isotetradecanoyl-cardiolipin synthase, EC 2.7.8.-
   2 Phosphatidylglycerol (12-methyltridecanoyl, iso-C14) <-> cardiolipin (12-methyl-tridecanoyl, iso-C14) + Glycerol  (cytosol)
   Genes: B751_RS0100245 or B751_RS0102860
   MetaNetX MNXR80558

23. isopentadecanoyl-cardiolipin synthase, EC 2.7.8.-
   2 Phosphatidylglycerol (13-methyltetradecanoyl, iso-C15) <-> cardiolipin (13-methyl-tetradecanoyl, iso-C15) + Glycerol  (cytosol)
   Genes: B751_RS0102860 or B751_RS0100245
   MetaNetX MNXR80559

24. isohexadecanoyl-cardiolipin synthase, EC 2.7.8.-
   2 Phosphatidylglycerol (14-methylpentadecanoyl, iso-C16) <-> cardiolipin (14-methyl-pentadecanoyl, iso-C16) + Glycerol  (cytosol)
   Genes: B751_RS0102860 or B751_RS0100245
   MetaNetX MNXR80561

25. isoheptadecanoyl-cardiolipin synthase, EC 2.7.8.-
   2 Phosphatidylglycerol (15-methyl-hexadecanoyl, iso-C17) <-> cardiolipin (15-methyl-hexadecanoyl, iso-C17) + Glycerol  (cytosol)
   Genes: B751_RS0100245 or B751_RS0102860
   MetaNetX MNXR80556

26. Glycerol Kinase, EC 2.7.1.30
   ATP + Glycerol -> ADP + Glycerol 3-phosphate + H+  (cytosol)
   Genes: B751_RS0113285
   Rhea 21647; KEGG R00847; MetaNetX MNXR100348

27. glycerol-3-phosphate acyltransferase (C12:0), EC 2.3.1.15
   Dodecanoyl-ACP (n-C12:0ACP) + Glycerol 3-phosphate -> 1-acyl-sn-glycerol 3-phosphate(2-) + acyl carrier protein  (cytosol)
   Genes: B751_RS0111115
   MetaNetX MNXR55513

28. 1-tetradecanoyl-sn-glycerol 3-phosphate O-acyltransferase (n-C12:0), EC 2.3.1.51
   1-acyl-sn-glycerol 3-phosphate(2-) + Dodecanoyl-ACP (n-C12:0ACP) -> acyl carrier protein + 1,2-didodecanoyl-sn-glycerol 3-phosphate  (cytosol)
   Genes: B751_RS0102865 or B751_RS0115405
   MetaNetX MNXR68311

29. CDP-diacylglycerol synthetase (n-C12:0), EC 2.7.7.41
   CTP + H+ + 1,2-didodecanoyl-sn-glycerol 3-phosphate -> CDP-1,2-didodecanoylglycerol + Diphosphate  (cytosol)
   Genes: B751_RS0109915
   MetaNetX MNXR68647

30. Phosphatidylglycerol synthase (n-C12:0), EC 2.7.8.5
   CDP-1,2-didodecanoylglycerol + Glycerol 3-phosphate -> CMP + H+ + Phosphatidylglycerophosphate (didodecanoyl, n-C12:0)  (cytosol)
   Genes: B751_RS0112565
   MetaNetX MNXR69692

31. phosphatidylglycerol phosphate phosphatase (n-C14:0), EC 3.1.3.27
   H2O + Phosphatidylglycerophosphate (didodecanoyl, n-C12:0) -> Phosphatidylglycerol (didodecanoyl, n-C12:0) + phosphate  (cytosol)
   Genes: B751_RS0107790
   MetaNetX MNXR69680

32. Phosphatidylserine syntase (n-C12:0), EC 2.7.8.8
   CDP-1,2-didodecanoylglycerol + L-serine -> CMP + H+ + phosphatidylserine (didodecanoyl, n-C12:0)  (cytosol)
   Genes: B751_RS0104445
   MetaNetX MNXR69812

33. Phosphatidylserine decarboxylase (n-C12:0), EC 4.1.1.65
   H+ + phosphatidylserine (didodecanoyl, n-C12:0) -> CO2 + phosphatidylethanolamine (didodecanoyl, n-C12:0)  (cytosol)
   Genes: B751_RS0107860
   MetaNetX MNXR84034

34. Lysophospholipase L1 (2-acylglycerophosphotidate, n-C12:0), EC 3.1.1.5
   1-acyl-sn-glycerol 3-phosphate(2-) + H2O -> laurate + Glycerol 3-phosphate + H+  (cytosol)
   Genes: B751_RS0119040 or B751_RS0108970 or B751_RS0108230 or B751_RS0118830
   MetaNetX MNXR3269

35. glycerol-3-phosphate acyltransferase (C14:0), EC 2.3.1.15
   Glycerol 3-phosphate + Myristoyl-ACP (n-C14:0ACP) -> 1-tetradecanoyl-sn-glycerol 3-phosphate + acyl carrier protein  (cytosol)
   Genes: B751_RS0111115
   MetaNetX MNXR69065

36. 1-tetradecanoyl-sn-glycerol 3-phosphate O-acyltransferase (n-C14:0), EC 2.3.1.51
   1-tetradecanoyl-sn-glycerol 3-phosphate + Myristoyl-ACP (n-C14:0ACP) -> acyl carrier protein + 1,2-ditetradecanoyl-sn-glycerol 3-phosphate  (cytosol)
   Genes: B751_RS0102865 or B751_RS0115405
   MetaNetX MNXR81582

37. Lysophospholipase L1 (2-acylglycerophosphotidate, n-C14:0), EC 3.1.1.5
   1-tetradecanoyl-sn-glycerol 3-phosphate + H2O -> Glycerol 3-phosphate + H+ + tetradecanoate (n-C14:0)  (cytosol)
   Genes: B751_RS0108230 or B751_RS0118830 or B751_RS0108970 or B751_RS0119040
   MetaNetX MNXR3270

38. glycerol-3-phosphate acyltransferase (C14:1), EC 2.3.1.15
   Glycerol 3-phosphate + cis-tetradec-7-enoyl-[acyl-carrier protein] (n-C14:1) -> 1-tetradec-7-enoyl-sn-glycerol 3-phosphate + acyl carrier protein  (cytosol)
   Genes: B751_RS0111115
   MetaNetX MNXR69066

39. 1-tetradec-7-enoyl-sn-glycerol 3-phosphate O-acyltransferase (n-C14:1), EC 2.3.1.51
   1-tetradec-7-enoyl-sn-glycerol 3-phosphate + cis-tetradec-7-enoyl-[acyl-carrier protein] (n-C14:1) -> acyl carrier protein + 1,2-ditetradec-7-enoyl-sn-glycerol 3-phosphate  (cytosol)
   Genes: B751_RS0102865 or B751_RS0115405
   MetaNetX MNXR68313

40. CDP-diacylglycerol synthetase (n-C14:1), EC 2.7.7.41
   CTP + H+ + 1,2-ditetradec-7-enoyl-sn-glycerol 3-phosphate -> CDP-1,2-ditetradec-7-enoylglycerol + Diphosphate  (cytosol)
   Genes: B751_RS0109915
   MetaNetX MNXR68649

41. Phosphatidylglycerol synthase (n-C14:1), EC 2.7.8.5
   CDP-1,2-ditetradec-7-enoylglycerol + Glycerol 3-phosphate -> CMP + H+ + Phosphatidylglycerophosphate (ditetradec-7-enoyl, n-C14:1)  (cytosol)
   Genes: B751_RS0112565
   MetaNetX MNXR69694

42. phosphatidylglycerol phosphate phosphatase (n-C14:1), EC 3.1.3.27
   H2O + Phosphatidylglycerophosphate (ditetradec-7-enoyl, n-C14:1) -> Phosphatidylglycerol (ditetradec-7-enoyl, n-C14:1) + phosphate  (cytosol)
   Genes: B751_RS0107790
   MetaNetX MNXR94244

43. Phosphatidylserine syntase (n-C14:1), EC 2.7.8.8
   CDP-1,2-ditetradec-7-enoylglycerol + L-serine -> CMP + H+ + phosphatidylserine (ditetradec-7-enoyl, n-C14:1)  (cytosol)
   Genes: B751_RS0104445
   MetaNetX MNXR69814

44. Phosphatidylserine decarboxylase (n-C14:1), EC 4.1.1.65
   H+ + phosphatidylserine (ditetradec-7-enoyl, n-C14:1) -> CO2 + phosphatidylethanolamine (ditetradec-7-enoyl, n-C14:1)  (cytosol)
   Genes: B751_RS0107860
   MetaNetX MNXR94266

45. Lysophospholipase L1 (2-acylglycerophosphotidate, n-C14:1), EC 3.1.1.5
   1-tetradec-7-enoyl-sn-glycerol 3-phosphate + H2O -> Glycerol 3-phosphate + H+ + tetradecenoate (n-C14:1)  (cytosol)
   Genes: B751_RS0108230 or B751_RS0118830 or B751_RS0108970 or B751_RS0119040
   MetaNetX MNXR69333

46. glycerol-3-phosphate acyltransferase (C16:0), EC 2.3.1.15
   Glycerol 3-phosphate + Palmitoyl-ACP (n-C16:0ACP) -> 1-hexadecanoyl-sn-glycerol 3-phosphate + acyl carrier protein  (cytosol)
   Genes: B751_RS0111115
   MetaNetX MNXR69067

47. palmitoyl-1-acylglycerol-3-phosphate O-acyltransferase, EC 2.3.1.51
   1-hexadecanoyl-sn-glycerol 3-phosphate + Palmitoyl-CoA (n-C16:0CoA) -> CoA + 1,2-dihexadecanoyl-sn-glycerol 3-phosphate  (cytosol)
   Genes: B751_RS0115405 or B751_RS0102865
   MetaNetX MNXR94332

48. CDP-diacylglycerol synthetase (n-C16:0), EC 2.7.7.41
   CTP + H+ + 1,2-dihexadecanoyl-sn-glycerol 3-phosphate -> CDP-1,2-dihexadecanoylglycerol + Diphosphate  (cytosol)
   Genes: B751_RS0109915
   MetaNetX MNXR82153

49. Phosphatidylglycerol synthase (n-C16:0), EC 2.7.8.5
   CDP-1,2-dihexadecanoylglycerol + Glycerol 3-phosphate -> CMP + H+ + Phosphatidylglycerophosphate (dihexadecanoyl, n-C16:0)  (cytosol)
   Genes: B751_RS0112565
   MetaNetX MNXR69695

50. phosphatidylglycerol phosphate phosphatase (n-C16:0), EC 3.1.3.27
   H2O + Phosphatidylglycerophosphate (dihexadecanoyl, n-C16:0) -> Phosphatidylglycerol (dihexadecanoyl, n-C16:0) + phosphate  (cytosol)
   Genes: B751_RS0107790
   MetaNetX MNXR69683

51. Phosphatidylserine syntase (n-C16:0), EC 2.7.8.8
   CDP-1,2-dihexadecanoylglycerol + L-serine -> CMP + H+ + phosphatidylserine (dihexadecanoyl, n-C16:0)  (cytosol)
   Genes: B751_RS0104445
   MetaNetX MNXR69815

52. Phosphatidylserine decarboxylase (n-C16:0), EC 4.1.1.65
   H+ + phosphatidylserine (dihexadecanoyl, n-C16:0) -> CO2 + phosphatidylethanolamine (dihexadecanoyl, n-C16:0)  (cytosol)
   Genes: B751_RS0107860
   MetaNetX MNXR69804

53. 1-hexadecanoyl-sn-glycerol 3-phosphate O-acyltransferase (n-C16:0), EC 2.3.1.51
   1-hexadecanoyl-sn-glycerol 3-phosphate + Palmitoyl-ACP (n-C16:0ACP) -> acyl carrier protein + 1,2-dihexadecanoyl-sn-glycerol 3-phosphate  (cytosol)
   Genes: B751_RS0115405 or B751_RS0102865
   MetaNetX MNXR81583

54. Lysophospholipase L1 (2-acylglycerophosphotidate, n-C16:0), EC 3.1.1.5
   1-hexadecanoyl-sn-glycerol 3-phosphate + H2O -> Glycerol 3-phosphate + H+ + Hexadecanoate (n-C16:0)  (cytosol)
   Genes: B751_RS0108230 or B751_RS0118830 or B751_RS0108970 or B751_RS0119040
   MetaNetX MNXR69334

55. glycerol-3-phosphate acyltransferase (C16:1), EC 2.3.1.15
   Glycerol 3-phosphate + cis-hexadec-9-enoyl-[acyl-carrier protein] (n-C16:1) -> 1-hexadec-9-enoyl-sn-glycerol 3-phosphate + acyl carrier protein  (cytosol)
   Genes: B751_RS0111115
   MetaNetX MNXR82925

56. 1-hexadec-7-enoyl-sn-glycerol 3-phosphate O-acyltransferase (n-C16:1), EC 2.3.1.51
   1-hexadec-9-enoyl-sn-glycerol 3-phosphate + cis-hexadec-9-enoyl-[acyl-carrier protein] (n-C16:1) -> acyl carrier protein + 1,2-dihexadec-9-enoyl-sn-glycerol 3-phosphate  (cytosol)
   Genes: B751_RS0115405 or B751_RS0102865
   MetaNetX MNXR81585

57. CDP-diacylglycerol synthetase (n-C16:1), EC 2.7.7.41
   CTP + H+ + 1,2-dihexadec-9-enoyl-sn-glycerol 3-phosphate -> CDP-1,2-dihexadec-9-enoylglycerol + Diphosphate  (cytosol)
   Genes: B751_RS0109915
   MetaNetX MNXR68652

58. Phosphatidylglycerol synthase (n-C16:1), EC 2.7.8.5
   CDP-1,2-dihexadec-9-enoylglycerol + Glycerol 3-phosphate -> CMP + H+ + Phosphatidylglycerophosphate (dihexadec-9-enoyl, n-C16:1)  (cytosol)
   Genes: B751_RS0112565
   MetaNetX MNXR69697

59. phosphatidylglycerol phosphate phosphatase (n-C16:1), EC 3.1.3.27
   H2O + Phosphatidylglycerophosphate (dihexadec-9-enoyl, n-C16:1) -> Phosphatidylglycerol (dihexadec-9-enoyl, n-C16:1) + phosphate  (cytosol)
   Genes: B751_RS0107790
   MetaNetX MNXR69685

60. Phosphatidylserine syntase (n-C16:1), EC 2.7.8.8
   CDP-1,2-dihexadec-9-enoylglycerol + L-serine -> CMP + H+ + phosphatidylserine (dihexadec-9-enoyl, n-C16:1)  (cytosol)
   Genes: B751_RS0104445
   MetaNetX MNXR69816

61. Phosphatidylserine decarboxylase (n-C16:1), EC 4.1.1.65
   H+ + phosphatidylserine (dihexadec-9-enoyl, n-C16:1) -> CO2 + phosphatidylethanolamine (dihexadec-9enoyl, n-C16:1)  (cytosol)
   Genes: B751_RS0107860
   MetaNetX MNXR84036

62. Lysophospholipase L1 (2-acylglycerophosphotidate, n-C16:1), EC 3.1.1.5
   1-hexadec-9-enoyl-sn-glycerol 3-phosphate + H2O -> Glycerol 3-phosphate + H+ + Hexadecenoate (n-C16:1)  (cytosol)
   Genes: B751_RS0118830 or B751_RS0108230 or B751_RS0119040 or B751_RS0108970
   MetaNetX MNXR80380

63. glycerol-3-phosphate acyltransferase (C18:0), EC 2.3.1.15
   Glycerol 3-phosphate + Octadecanoyl-ACP (n-C18:0ACP) -> 1-octadecanoyl-sn-glycerol 3-phosphate + acyl carrier protein  (cytosol)
   Genes: B751_RS0111115
   MetaNetX MNXR82926

64. stearoyl-1-acylglycerol-3-phosphate O-acyltransferase, EC 2.3.1.51
   1-octadecanoyl-sn-glycerol 3-phosphate + Stearoyl-CoA (n-C18:0CoA) -> CoA + 1,2-dioctadecanoyl-sn-glycerol 3-phosphate  (cytosol)
   Genes: B751_RS0102865 or B751_RS0115405
   MetaNetX MNXR94334

65. CDP-diacylglycerol synthetase (n-C18:0), EC 2.7.7.41
   CTP + H+ + 1,2-dioctadecanoyl-sn-glycerol 3-phosphate -> CDP-1,2-dioctadecanoylglycerol + Diphosphate  (cytosol)
   Genes: B751_RS0109915
   MetaNetX MNXR82154

66. Phosphatidylglycerol synthase (n-C18:0), EC 2.7.8.5
   CDP-1,2-dioctadecanoylglycerol + Glycerol 3-phosphate -> CMP + H+ + Phosphatidylglycerophosphate (dioctadecanoyl, n-C18:0)  (cytosol)
   Genes: B751_RS0112565
   MetaNetX MNXR69698

67. phosphatidylglycerol phosphate phosphatase (n-C18:0), EC 3.1.3.27
   H2O + Phosphatidylglycerophosphate (dioctadecanoyl, n-C18:0) -> Phosphatidylglycerol (dioctadecanoyl, n-C18:0) + phosphate  (cytosol)
   Genes: B751_RS0107790
   MetaNetX MNXR69686

68. Phosphatidylserine syntase (n-C18:0), EC 2.7.8.8
   CDP-1,2-dioctadecanoylglycerol + L-serine -> CMP + H+ + phosphatidylserine (dioctadecanoyl, n-C18:0)  (cytosol)
   Genes: B751_RS0104445
   MetaNetX MNXR69817

69. Phosphatidylserine decarboxylase (n-C18:0), EC 4.1.1.65
   H+ + phosphatidylserine (dioctadecanoyl, n-C18:0) -> CO2 + phosphatidylethanolamine (dioctadecanoyl, n-C18:0)  (cytosol)
   Genes: B751_RS0107860
   MetaNetX MNXR69806

70. 1-octadecanoyl-sn-glycerol 3-phosphate O-acyltransferase (n-C18:0), EC 2.3.1.51
   1-octadecanoyl-sn-glycerol 3-phosphate + Octadecanoyl-ACP (n-C18:0ACP) -> acyl carrier protein + 1,2-dioctadecanoyl-sn-glycerol 3-phosphate  (cytosol)
   Genes: B751_RS0102865 or B751_RS0115405
   MetaNetX MNXR81586

71. Lysophospholipase L1 (2-acylglycerophosphotidate, n-C18:0), EC 3.1.1.5
   1-octadecanoyl-sn-glycerol 3-phosphate + H2O -> Glycerol 3-phosphate + H+ + octadecanoate (n-C18:0)  (cytosol)
   Genes: B751_RS0118830 or B751_RS0108230 or B751_RS0108970 or B751_RS0119040
   MetaNetX MNXR69336

72. glycerol-3-phosphate acyltransferase (C18:1), EC 2.3.1.15
   Glycerol 3-phosphate + cis-octadec-11-enoyl-[acyl-carrier protein] (n-C18:1) -> 1-octadec-11-enoyl-sn-glycerol 3-phosphate + acyl carrier protein  (cytosol)
   Genes: B751_RS0111115
   MetaNetX MNXR82928

73. 1-octadec-7-enoyl-sn-glycerol 3-phosphate O-acyltransferase (n-C18:1), EC 2.3.1.51
   1-octadec-11-enoyl-sn-glycerol 3-phosphate + cis-octadec-11-enoyl-[acyl-carrier protein] (n-C18:1) -> acyl carrier protein + 1,2-dioctadec-11-enoyl-sn-glycerol 3-phosphate  (cytosol)
   Genes: B751_RS0115405 or B751_RS0102865
   MetaNetX MNXR81588

74. CDP-diacylglycerol synthetase (n-C18:1), EC 2.7.7.41
   CTP + H+ + 1,2-dioctadec-11-enoyl-sn-glycerol 3-phosphate -> CDP-1,2-dioctadec-11-enoylglycerol + Diphosphate  (cytosol)
   Genes: B751_RS0109915
   MetaNetX MNXR68654

75. Phosphatidylglycerol synthase (n-C18:1), EC 2.7.8.5
   CDP-1,2-dioctadec-11-enoylglycerol + Glycerol 3-phosphate -> CMP + H+ + Phosphatidylglycerophosphate (dioctadec-11-enoyl, n-C18:1)  (cytosol)
   Genes: B751_RS0112565
   MetaNetX MNXR69699

76. phosphatidylglycerol phosphate phosphatase (n-C18:1), EC 3.1.3.27
   H2O + Phosphatidylglycerophosphate (dioctadec-11-enoyl, n-C18:1) -> Phosphatidylglycerol (dioctadec-11-enoyl, n-C18:1) + phosphate  (cytosol)
   Genes: B751_RS0107790
   MetaNetX MNXR69687

77. Phosphatidylserine syntase (n-C18:1), EC 2.7.8.8
   CDP-1,2-dioctadec-11-enoylglycerol + L-serine -> CMP + H+ + phosphatidylserine (dioctadec-11-enoyl, n-C18:1)  (cytosol)
   Genes: B751_RS0104445
   MetaNetX MNXR69818

78. Phosphatidylserine decarboxylase (n-C18:1), EC 4.1.1.65
   H+ + phosphatidylserine (dioctadec-11-enoyl, n-C18:1) -> CO2 + phosphatidylethanolamine (dioctadec-11-enoyl, n-C18:1)  (cytosol)
   Genes: B751_RS0107860
   MetaNetX MNXR69807

79. Lysophospholipase L1 (2-acylglycerophosphotidate, n-C18:1), EC 3.1.1.5
   1-octadec-11-enoyl-sn-glycerol 3-phosphate + H2O -> Glycerol 3-phosphate + H+ + octadecenoate (n-C18:1)  (cytosol)
   Genes: B751_RS0108970 or B751_RS0119040 or B751_RS0118830 or B751_RS0108230
   MetaNetX MNXR69337

80. anteisopentadecanoyl-glycerol-3-phosphate O-acyltransferase, EC 2.3.1.15
   fa4coa,Anteiso-C15:0 CoA Anteisopentadecanoyl-CoA + Glycerol 3-phosphate + H+ -> 1-anteisopentadecanoyl-sn-glycerol 3-phosphate (12-methyl-tetradecanoyl, anteiso-C15) + CoA  (cytosol)
   Genes: B751_RS0111115
   MetaNetX MNXR28666

81. anteisopentadecanoyl-1-acylglycerol-3-phosphate O-acyltransferase, EC 2.3.1.51
   1-anteisopentadecanoyl-sn-glycerol 3-phosphate (12-methyl-tetradecanoyl, anteiso-C15) + fa4coa,Anteiso-C15:0 CoA Anteisopentadecanoyl-CoA -> CoA + H+ + 1,2-dianteisopentadecanoyl-sn-glycerol 3-phosphate (12-methyl-tetradecanoyl, anteiso-C15)  (cytosol)
   Genes: B751_RS0115405 or B751_RS0102865
   MetaNetX MNXR28675

82. anteisopentadecanoyl-phosphatidate cytidylyltransferase, EC 2.7.7.41
   CTP + H+ + 1,2-dianteisopentadecanoyl-sn-glycerol 3-phosphate (12-methyl-tetradecanoyl, anteiso-C15) -> CDP-1,2-dianteisopentadecanoylglycerol (12-methyl-tetradecanoyl, anteiso-C15) + Diphosphate  (cytosol)
   Genes: B751_RS0109915
   MetaNetX MNXR80505

83. anteisopentadecanoyl-CDPdiacylglycerolsn-glycerol-3-phosphate 3-phosphatidyltransferase, EC 2.7.8.5
   CDP-1,2-dianteisopentadecanoylglycerol (12-methyl-tetradecanoyl, anteiso-C15) + Glycerol 3-phosphate -> CMP + H+ + Phosphatidylglycerophosphate (12-methyl-tetradecanoyl, anteiso-C15)  (cytosol)
   Genes: B751_RS0112565
   MetaNetX MNXR28720

84. anteisopentadecanoyl-Phosphatidylglycerophosphate phosphohydrolase, EC 3.1.3.27
   H2O + Phosphatidylglycerophosphate (12-methyl-tetradecanoyl, anteiso-C15) -> Phosphatidylglycerol (12-methyl-tetradecanoyl, anteiso-C15) + phosphate  (cytosol)
   Genes: B751_RS0107790
   MetaNetX MNXR28726

85. anteisopentadecanoyl-CDPdiacylglycerol-serine O-phosphatidyltransferase, EC 2.7.8.8
   CDP-1,2-dianteisopentadecanoylglycerol (12-methyl-tetradecanoyl, anteiso-C15) + L-serine -> CMP + H+ + Phosphatidylserine (12-methyl-tetradecanoyl, anteiso-C15)  (cytosol)
   Genes: B751_RS0104445
   MetaNetX MNXR28687

86. anteisopentadecanoyl-phosphatidylserine decarboxylase, EC 4.1.1.65
   H+ + Phosphatidylserine (12-methyl-tetradecanoyl, anteiso-C15) -> CO2 + Phosphatidylethanolamine (12-methyl-tetradecanoyl, anteiso-C15)  (cytosol)
   Genes: B751_RS0107860
   MetaNetX MNXR28693

87. anteisoheptadecanoyl-glycerol-3-phosphate O-acyltransferase, EC 2.3.1.15
   fa12coa,Anteiso-C17:0 CoA Anteisoheptadecanoyl-CoA + Glycerol 3-phosphate -> 1-anteisoheptadecanoyl-sn-glycerol 3-phosphate (14-methyl-hexadecanoyl, anteiso-C17) + CoA  (cytosol)
   Genes: B751_RS0111115
   MetaNetX MNXR28663

88. anteisoheptadecanoyl-1-acylglycerol-3-phosphate O-acyltransferase, EC 2.3.1.51
   1-anteisoheptadecanoyl-sn-glycerol 3-phosphate (14-methyl-hexadecanoyl, anteiso-C17) + fa12coa,Anteiso-C17:0 CoA Anteisoheptadecanoyl-CoA -> CoA + 1,2-dianteisoheptadecanoyl-sn-glycerol 3-phosphate (14-methyl-hexadecanoyl, anteiso-C17)  (cytosol)
   Genes: B751_RS0115405 or B751_RS0102865
   MetaNetX MNXR28671

89. anteisoheptadecanoyl-phosphatidate cytidylyltransferase, EC 2.7.7.41
   CTP + H+ + 1,2-dianteisoheptadecanoyl-sn-glycerol 3-phosphate (14-methyl-hexadecanoyl, anteiso-C17) -> CDP-1,2-dianteisoheptadecanoylglycerol (14-methyl-hexadecanoyl, anteiso-C17) + Diphosphate  (cytosol)
   Genes: B751_RS0109915
   MetaNetX MNXR80502

90. anteisoheptadecanoyl-CDPdiacylglycerolsn-glycerol-3-phosphate 3-phosphatidyltransferase, EC 2.7.8.5
   CDP-1,2-dianteisoheptadecanoylglycerol (14-methyl-hexadecanoyl, anteiso-C17) + Glycerol 3-phosphate -> CMP + H+ + Phosphatidylglycerophosphate (14-methyl-hexadecanoyl, anteiso-C17)  (cytosol)
   Genes: B751_RS0112565
   MetaNetX MNXR28717

91. anteisoheptadecanoyl-Phosphatidylglycerophosphate phosphohydrolase, EC 3.1.3.27
   H2O + Phosphatidylglycerophosphate (14-methyl-hexadecanoyl, anteiso-C17) -> Phosphatidylglycerol (14-methyl-hexadecanoyl, anteiso-C17) + phosphate  (cytosol)
   Genes: B751_RS0107790
   MetaNetX MNXR28723

92. anteisoheptadecanoyl-CDPdiacylglycerol-serine O-phosphatidyltransferase, EC 2.7.8.8
   CDP-1,2-dianteisoheptadecanoylglycerol (14-methyl-hexadecanoyl, anteiso-C17) + L-serine -> CMP + H+ + Phosphatidylserine (14-methyl-hexadecanoyl, anteiso-C17)  (cytosol)
   Genes: B751_RS0104445
   MetaNetX MNXR28684

93. anteisoheptadecanoyl-phosphatidylserine decarboxylase, EC 4.1.1.65
   H+ + Phosphatidylserine (14-methyl-hexadecanoyl, anteiso-C17) -> CO2 + Phosphatidylethanolamine (14-methyl-hexadecanoyl, anteiso-C17)  (cytosol)
   Genes: B751_RS0107860
   MetaNetX MNXR28690

94. isotetradecanoyl-glycerol-3-phosphate O-acyltransferase, EC 2.3.1.15
   Glycerol 3-phosphate + H+ + fa1coa,Iso-C14:0 CoA Isotetradecanoyl-CoA -> 1-isotetradecanoyl-sn-glycerol 3-phosphate (12-methyl-tridecanoyl, iso-C14) + CoA  (cytosol)
   Genes: B751_RS0111115
   MetaNetX MNXR28664

95. isotetradecanoyl-1-acylglycerol-3-phosphate O-acyltransferase, EC 2.3.1.51
   1-isotetradecanoyl-sn-glycerol 3-phosphate (12-methyl-tridecanoyl, iso-C14) + fa1coa,Iso-C14:0 CoA Isotetradecanoyl-CoA -> CoA + H+ + 1,2-diisotetradecanoyl-sn-glycerol 3-phosphate (12-methyl-tridecanoyl, iso-C14)  (cytosol)
   Genes: B751_RS0115405 or B751_RS0102865
   MetaNetX MNXR28673